One subsystem of matlab_r5 (LabFisUFV/lista-GEM), a genome-scale metabolic model of Rhodotorula toruloides: 69 reactions and 10 genes.

reaction | equation | compartment | EC | gene rule | PMID
acetyl-CoA C-acyltransferase (palmitoyl-CoA) | 3-oxooctadecanoyl-CoA + CoA → acetyl-CoA + palmitoyl-CoA | peroxisome | 2.3.1.16 | RHTO_00300 or RHTO_02848 or RHTO_07118 | -
acyl-CoA oxidase (hexadecanoyl-CoA) | oxygen + palmitoyl-CoA → hexadec-2-enoyl-CoA + hydrogen peroxide | peroxisome | 1.3.3.6 | RHTO_03890 | -
acetyl-CoA C-acyltransferase (tetracosanoyl-CoA) | 3-oxohexacosanoyl-CoA + CoA → acetyl-CoA + tetracosanoyl-CoA | peroxisome | 2.3.1.16 | RHTO_00300 or RHTO_02848 or RHTO_07118 | -
acyl-CoA oxidase (tetracosanoyl-CoA) | oxygen + tetracosanoyl-CoA → hydrogen peroxide + trans-tetracos-2-enoyl-CoA | peroxisome | 1.3.3.6 | RHTO_03890 | -
acetyl-CoA C-acyltransferase (myristoyl-CoA) | 3-oxopalmitoyl-CoA + CoA → acetyl-CoA + myristoyl-CoA | peroxisome | 2.3.1.16 | RHTO_00300 or RHTO_02848 or RHTO_07118 | -
acyl-CoA oxidase (tetradecanoyl-CoA) | myristoyl-CoA + oxygen → hydrogen peroxide + trans-tetradec-2-enoyl-CoA | peroxisome | 1.3.3.6 | RHTO_03890 | -
acetyl-CoA C-acyltransferase (lauroyl-CoA) | 3-oxotetradecanoyl-CoA + CoA → acetyl-CoA + lauroyl-CoA | peroxisome | 2.3.1.16 | RHTO_00300 or RHTO_02848 or RHTO_07118 | -
acyl-CoA oxidase (dodecanoyl-CoA) | lauroyl-CoA + oxygen → hydrogen peroxide + trans-dodec-2-enoyl-CoA | peroxisome | 1.3.3.6 | RHTO_03890 | -
acetyl-CoA C-acyltransferase (octanoyl-CoA) | 3-oxodecanoyl-CoA + CoA → acetyl-CoA + octanoyl-CoA | peroxisome | 2.3.1.16 | RHTO_00300 or RHTO_02848 or RHTO_07118 | -
acyl-CoA oxidase (octanoyl-CoA) | octanoyl-CoA + oxygen → hydrogen peroxide + trans-oct-2-enoyl-CoA | peroxisome | 1.3.3.6 | RHTO_03890 | -
acetyl-CoA C-acyltransferase (decanoyl-CoA) | 3-oxolauroyl-CoA + CoA → acetyl-CoA + decanoyl-CoA | peroxisome | 2.3.1.16 | RHTO_00300 or RHTO_02848 or RHTO_07118 | -
acyl-CoA oxidase (decanoyl-CoA) | decanoyl-CoA + oxygen → hydrogen peroxide + trans-dec-2-enoyl-CoA | peroxisome | 1.3.3.6 | RHTO_03890 | -
peroxisomal acyl-CoA thioesterase | decanoyl-CoA + H2O → CoA + decanoate + H+ | peroxisome | 3.1.2.2 | RHTO_01116 | -
acyl-CoA oxidase (hexacosanoyl-CoA) | hexacosanoyl-CoA + oxygen → hydrogen peroxide + trans-hexacos-2-enoyl-CoA | peroxisome | 1.3.3.6 | RHTO_03890 | -
elongase I (3-oxotetradecanoyl-CoA) | lauroyl-CoA + malonyl-CoA + H+ → CO2 + CoA + 3-oxotetradecanoyl-CoA | endoplasmic reticulum membrane | 2.3.1.199 | RHTO_02657 | -
B-ketoacyl-CoA reductase ((S)-3-hydroxytetradecanoyl-CoA) | H+ + 3-oxotetradecanoyl-CoA + NADPH → NADP(+) + (S)-3-hydroxytetradecanoyl-CoA | endoplasmic reticulum membrane | 1.1.1.330 | RHTO_05562 | -
B-hydroxyacyl-CoA dehydratase (trans-tetradec-2-enoyl-CoA) | (S)-3-hydroxytetradecanoyl-CoA ⇌ H2O + trans-tetradec-2-enoyl-CoA | endoplasmic reticulum membrane | 4.2.1.134 | RHTO_03657 | -
trans-2-enoyl-CoA reductase (n-C14:0CoA) | H+ + NADPH + trans-tetradec-2-enoyl-CoA → myristoyl-CoA + NADP(+) | endoplasmic reticulum membrane | 1.3.1.93 | RHTO_05958 | -
elongase I (3-oxopalmitoyl-CoA) | malonyl-CoA + H+ + myristoyl-CoA → CO2 + CoA + 3-oxopalmitoyl-CoA | endoplasmic reticulum membrane | 2.3.1.199 | RHTO_02657 | -
B-ketoacyl-CoA reductase ((S)-3-hydroxypalmitoyl-CoA) | H+ + 3-oxopalmitoyl-CoA + NADPH → NADP(+) + (S)-3-hydroxypalmitoyl-CoA | endoplasmic reticulum membrane | 1.1.1.330 | RHTO_05562 | -
B-hydroxyacyl-CoA dehydratase (trans-hexadec-2-enoyl-CoA) | (S)-3-hydroxypalmitoyl-CoA ⇌ H2O + trans-hexadec-2-enoyl-CoA | endoplasmic reticulum membrane | 4.2.1.134 | RHTO_03657 | -
trans-2-enoyl-CoA reductase (n-C16:0CoA) | H+ + NADPH + trans-hexadec-2-enoyl-CoA → palmitoyl-CoA + NADP(+) | endoplasmic reticulum membrane | 1.3.1.93 | RHTO_05958 | -
elongase II (3-oxooctadecanoyl-CoA) | malonyl-CoA + H+ + palmitoyl-CoA → CO2 + CoA + 3-oxooctadecanoyl-CoA | endoplasmic reticulum membrane | 2.3.1.199 | RHTO_02657 | -
B-ketoacyl-CoA reductase (3-hydroxyoctadecanoyl-CoA) | H+ + 3-oxooctadecanoyl-CoA + NADPH → NADP(+) + 3-hydroxyoctadecanoyl-CoA | endoplasmic reticulum membrane | 1.1.1.330 | RHTO_05562 | -
B-hydroxyacyl-CoA dehydratase (trans-octadec-2-enoyl-CoA) | 3-hydroxyoctadecanoyl-CoA ⇌ H2O + trans-octadec-2-enoyl-CoA | endoplasmic reticulum membrane | 4.2.1.134 | RHTO_03657 | -
trans-2-enoyl-CoA reductase (n-C18:0CoA) | H+ + NADPH + trans-octadec-2-enoyl-CoA → stearoyl-CoA + NADP(+) | endoplasmic reticulum membrane | 1.3.1.93 | RHTO_05958 | -
elongase II or III (3-oxoicosanoyl-CoA) | malonyl-CoA + H+ + stearoyl-CoA → CO2 + CoA + 3-oxoicosanoyl-CoA | endoplasmic reticulum membrane | 2.3.1.199 | RHTO_02657 | -
B-ketoacyl-CoA reductase (3-hydroxyicosanoyl-CoA) | H+ + 3-oxoicosanoyl-CoA + NADPH → NADP(+) + 3-hydroxyicosanoyl-CoA | endoplasmic reticulum membrane | 1.1.1.330 | RHTO_05562 | -
B-hydroxyacyl-CoA dehydratase (trans-icos-2-enoyl-CoA) | 3-hydroxyicosanoyl-CoA ⇌ H2O + trans-icos-2-enoyl-CoA | endoplasmic reticulum membrane | 4.2.1.134 | RHTO_03657 | -
trans-2-enoyl-CoA reductase (n-C20:0CoA) | H+ + NADPH + trans-icos-2-enoyl-CoA → icosanoyl-CoA + NADP(+) | endoplasmic reticulum membrane | 1.3.1.93 | RHTO_05958 | -
elongase II or III (3-oxodocosanoyl-CoA) | malonyl-CoA + H+ + icosanoyl-CoA → CO2 + CoA + 3-oxodocosanoyl-CoA | endoplasmic reticulum membrane | 2.3.1.199 | RHTO_02657 | -
B-ketoacyl-CoA reductase (3-hydroxydocosanoyl-CoA) | H+ + 3-oxodocosanoyl-CoA + NADPH → NADP(+) + 3-hydroxydocosanoyl-CoA | endoplasmic reticulum membrane | 1.1.1.330 | RHTO_05562 | -
B-hydroxyacyl-CoA dehydratase (trans-docos-2-enoyl-CoA) | 3-hydroxydocosanoyl-CoA ⇌ H2O + trans-docos-2-enoyl-CoA | endoplasmic reticulum membrane | 4.2.1.134 | RHTO_03657 | -
trans-2-enoyl-CoA reductase (n-C22:0CoA) | H+ + NADPH + trans-docos-2-enoyl-CoA → docosanoyl-CoA + NADP(+) | endoplasmic reticulum membrane | 1.3.1.93 | RHTO_05958 | -
elongase II or III (3-oxotetracosanoyl-CoA) | malonyl-CoA + H+ + docosanoyl-CoA → CO2 + CoA + 3-oxotetracosanoyl-CoA | endoplasmic reticulum membrane | 2.3.1.199 | RHTO_02657 | -
B-ketoacyl-CoA reductase (3-hydroxytetracosanoyl-CoA) | H+ + 3-oxotetracosanoyl-CoA + NADPH → NADP(+) + 3-hydroxytetracosanoyl-CoA | endoplasmic reticulum membrane | 1.1.1.330 | RHTO_05562 | -
B-hydroxyacyl-CoA dehydratase (trans-tetracos-2-enoyl-CoA) | 3-hydroxytetracosanoyl-CoA ⇌ H2O + trans-tetracos-2-enoyl-CoA | endoplasmic reticulum membrane | 4.2.1.134 | RHTO_03657 | -
trans-2-enoyl-CoA reductase (n-C24:0CoA) | H+ + NADPH + trans-tetracos-2-enoyl-CoA → tetracosanoyl-CoA + NADP(+) | endoplasmic reticulum membrane | 1.3.1.93 | RHTO_05958 | -
elongase III (3-oxohexacosanoyl-CoA) | malonyl-CoA + H+ + tetracosanoyl-CoA → CO2 + CoA + 3-oxohexacosanoyl-CoA | endoplasmic reticulum membrane | 2.3.1.199 | RHTO_02657 | -
B-ketoacyl-CoA reductase ((S)-3-hydroxyhexacosanoyl-CoA) | H+ + 3-oxohexacosanoyl-CoA + NADPH → NADP(+) + (S)-3-hydroxyhexacosanoyl-CoA | endoplasmic reticulum membrane | 1.1.1.330 | RHTO_05562 | -
B-hydroxyacyl-CoA dehydratase (trans-hexacos-2-enoyl-CoA) | (S)-3-hydroxyhexacosanoyl-CoA ⇌ H2O + trans-hexacos-2-enoyl-CoA | endoplasmic reticulum membrane | 4.2.1.134 | RHTO_03657 | -
trans-2-enoyl-CoA reductase (n-C26:0CoA) | H+ + NADPH + trans-hexacos-2-enoyl-CoA → NADP(+) + hexacosanoyl-CoA | endoplasmic reticulum membrane | 1.3.1.93 | RHTO_05958 | -
stearoyl-CoA desaturase (n-C18:0CoA -> n-C18:1CoA), ER membrane | H+ + stearoyl-CoA + oxygen + NADH → 2 H2O + NAD + oleoyl-CoA | endoplasmic reticulum membrane | 1.14.19.1 | RHTO_03911 | -
palmitoyl-CoA desaturase (n-C16:0CoA -> n-C16:1CoA), ER membrane | H+ + palmitoyl-CoA + oxygen + NADH → 2 H2O + palmitoleoyl-CoA(4-) + NAD | endoplasmic reticulum membrane | 1.14.19.1 | RHTO_03911 | -
acyl-CoA oxidase (palmitoleoyl-CoA) | oxygen + palmitoleoyl-CoA(4-) → hydrogen peroxide + trans-2,cis-9-hexadecadienoyl-CoA | peroxisome | 1.3.3.6 | RHTO_03890 | -
acyl-CoA oxidase (oleoyl-CoA) | oleoyl-CoA + oxygen → hydrogen peroxide + trans-2,cis-9-octadecadienoyl-CoA | peroxisome | 1.3.3.6 | RHTO_03890 | -
acetyl-CoA C-acyltransferase (acetyl-CoA) | CoA + acetoacetyl-CoA → 2 acetyl-CoA | peroxisome | 2.3.1.16 | RHTO_00300 or RHTO_02848 or RHTO_07118 | -
acetyl-CoA C-acyltransferase (butanoyl-CoA) | CoA + 3-oxohexanoyl-CoA → acetyl-CoA + butanoyl-CoA | peroxisome | 2.3.1.16 | RHTO_00300 or RHTO_02848 or RHTO_07118 | -
peroxisomal acyl-CoA thioesterase (4:0) | H2O + butanoyl-CoA → CoA + H+ + butyrate | peroxisome | 3.1.2.2 | RHTO_01116 | -
acyl-CoA oxidase (butanoyl-CoA) | oxygen + butanoyl-CoA → hydrogen peroxide + but-2-enoyl-CoA | peroxisome | 1.3.3.6 | RHTO_03890 | -
acetyl-CoA C-acyltransferase (hexanoyl-CoA) | CoA + 3-oxooctanoyl-CoA → acetyl-CoA + hexanoyl-CoA | peroxisome | 2.3.1.16 | RHTO_00300 or RHTO_02848 or RHTO_07118 | -
peroxisomal acyl-CoA thioesterase (6:0) | H2O + hexanoyl-CoA → CoA + H+ + hexanoate | peroxisome | 3.1.2.2 | RHTO_01116 | -
acyl-CoA oxidase (hexanoyl-CoA) | oxygen + hexanoyl-CoA → hydrogen peroxide + trans-hex-2-enoyl-CoA | peroxisome | 1.3.3.6 | RHTO_03890 | -
acetyl-CoA C-acyltransferase (stearoyl-CoA) | CoA + 3-oxoicosanoyl-CoA → acetyl-CoA + stearoyl-CoA | peroxisome | 2.3.1.16 | RHTO_00300 or RHTO_02848 or RHTO_07118 | -
acyl-CoA oxidase (octadecanoyl-CoA) | oxygen + stearoyl-CoA → hydrogen peroxide + trans-octadec-2-enoyl-CoA | peroxisome | 1.3.3.6 | RHTO_03890 | -
acetyl-CoA C-acyltransferase (icosanoyl-CoA) | CoA + 3-oxodocosanoyl-CoA → acetyl-CoA + icosanoyl-CoA | peroxisome | 2.3.1.16 | RHTO_00300 or RHTO_02848 or RHTO_07118 | -
acyl-CoA oxidase (icosanoyl-CoA) | oxygen + icosanoyl-CoA → hydrogen peroxide + trans-icos-2-enoyl-CoA | peroxisome | 1.3.3.6 | RHTO_03890 | -
acetyl-CoA C-acyltransferase (docosanoyl-CoA) | CoA + 3-oxotetracosanoyl-CoA → acetyl-CoA + docosanoyl-CoA | peroxisome | 2.3.1.16 | RHTO_00300 or RHTO_02848 or RHTO_07118 | -
acyl-CoA oxidase (docosanoyl-CoA) | oxygen + docosanoyl-CoA → hydrogen peroxide + trans-docos-2-enoyl-CoA | peroxisome | 1.3.3.6 | RHTO_03890 | -
acetyl-CoA C-acyltransferase (cis-tetradec-7-enoyl-CoA) | CoA + 3-oxo-cis-hexadec-9-enoyl-CoA → acetyl-CoA + cis-tetradec-7-enoyl-CoA | peroxisome | 2.3.1.16 | RHTO_00300 or RHTO_02848 or RHTO_07118 | -
acyl-CoA oxidase (cis-tetradec-7-enoyl-CoA) | oxygen + cis-tetradec-7-enoyl-CoA → hydrogen peroxide + trans-2,cis-7-tetradecadienoyl-CoA | peroxisome | 1.3.3.6 | RHTO_03890 | -
acetyl-CoA C-acyltransferase (cis-dodec-5-enoyl-CoA) | CoA + 3-oxo-cis-tetradec-7-enoyl-CoA → acetyl-CoA + cis-dodec-5-enoyl-CoA | peroxisome | 2.3.1.16 | RHTO_00300 or RHTO_02848 or RHTO_07118 | -
acyl-CoA oxidase (cis-dodec-5-enoyl-CoA) | oxygen + cis-dodec-5-enoyl-CoA → hydrogen peroxide + trans-2,cis-5-dodecadienoyl-CoA | peroxisome | 1.3.3.6 | RHTO_03890 | -
acetyl-CoA C-acyltransferase (cis-dec-3-enoyl-CoA) | CoA + 3-oxo-cis-dodec-5-enoyl-CoA → acetyl-CoA + cis-dec-3-enoyl-CoA | peroxisome | 2.3.1.16 | RHTO_00300 or RHTO_02848 or RHTO_07118 | -
acetyl-CoA C-acyltransferase (cis-hexadec-7-enoyl-CoA) | CoA + 3-oxo-cis-octadec-9-enoyl-CoA → acetyl-CoA + cis-hexadec-7-enoyl-CoA | peroxisome | 2.3.1.16 | RHTO_00300 or RHTO_02848 or RHTO_07118 | -
acyl-CoA oxidase (cis-hexadec-7-enoyl-CoA) | oxygen + cis-hexadec-7-enoyl-CoA → hydrogen peroxide + trans-2,cis-7-hexadecadienoyl-CoA | peroxisome | 1.3.3.6 | RHTO_03890 | -
acetyl-CoA C-acyltransferase (cis-tetradec-5-enoyl-CoA) | CoA + 3-oxo-cis-hexadec-7-enoyl-CoA → acetyl-CoA + cis-tetradec-5-enoyl-CoA | peroxisome | 2.3.1.16 | RHTO_00300 or RHTO_02848 or RHTO_07118 | -
acyl-CoA oxidase (cis-tetradec-5-enoyl-CoA) | oxygen + cis-tetradec-5-enoyl-CoA → hydrogen peroxide + trans-2,cis-5-tetradecadienoyl-CoA | peroxisome | 1.3.3.6 | RHTO_03890 | -
acetyl-CoA C-acyltransferase (cis-dodec-3-enoyl-CoA) | CoA + 3-oxo-cis-tetradec-5-enoyl-CoA → acetyl-CoA + cis-dodec-3-enoyl-CoA | peroxisome | 2.3.1.16 | RHTO_00300 or RHTO_02848 or RHTO_07118 | -

Genes: RHTO_00300, RHTO_02848, RHTO_07118, RHTO_03890, RHTO_01116, RHTO_02657, RHTO_05562, RHTO_03657, RHTO_05958, RHTO_03911

Subsystem: Biosynthesis of unsaturated fatty acids